Pathway: Thiamine metabolism - Salmonella enterica subsp. enterica serovar Enteritidis EC20090135
KEGG pathway sena00730
Organism: Salmonella enterica subsp. enterica serovar Enteritidis EC20090135 (Prokaryotes > Bacteria > Enterobacteria > Salmonella)
Projected from a reference pathway through KEGG orthologs, so not all of it need apply to this organism.
Class: Metabolism > Metabolism of cofactors and vitamins

[Thiamine biosynthesis, prokaryotes, AIR (+ DXP/tyrosine) => TMP/TPP (module M00127, complete in this genome)]
Step 1: Sulfur-carrier protein => Adenylyl-[sulfur-carrier protein]. Sulfur-carrier protein + ATP <=> Adenylyl-[sulfur-carrier protein] + Diphosphate (R07459, EC 2.7.7.73). Catalysed by sulfur carrier protein ThiS adenylyltransferase: AU38_20430.
Step 2: Adenylyl-[sulfur-carrier protein] => Thiocarboxy-[sulfur-carrier protein]. [Enzyme]-S-sulfanylcysteine + Adenylyl-[sulfur-carrier protein] + Reduced acceptor <=> AMP + Thiocarboxy-[sulfur-carrier protein] + [Enzyme]-cysteine + Acceptor (R07461, EC 2.8.1.4). Catalysed by tRNA uracil 4-sulfurtransferase: AU38_02075.
Step 3: New starting compound: L-Tyrosine => Iminoglycine. L-Tyrosine + S-Adenosyl-L-methionine + Reduced acceptor <=> Iminoglycine + 4-Cresol + 5'-Deoxyadenosine + L-Methionine + Acceptor (R10246, EC 4.1.99.19). Catalysed by 2-iminoacetate synthase: thiH (AU38_20415).
Step 4: 1-Deoxy-D-xylulose 5-phosphate + Iminoglycine + Thiocarboxy-[sulfur-carrier protein] => 2-[(2R,5Z)-2-Carboxy-4-methylthiazol-5(2H)-ylidene]ethyl phosphate. 1-Deoxy-D-xylulose 5-phosphate + Iminoglycine + Thiocarboxy-[sulfur-carrier protein] <=> 2-[(2R,5Z)-2-Carboxy-4-methylthiazol-5(2H)-ylidene]ethyl phosphate + Sulfur-carrier protein + 2 H2O (R10247, EC 2.8.1.10). Catalysed by thiazole synthase: AU38_20420.
Step 5: 2-[(2R,5Z)-2-Carboxy-4-methylthiazol-5(2H)-ylidene]ethyl phosphate => 2-(2-Carboxy-4-methylthiazol-5-yl)ethyl phosphate. Reaction R09977. No gene is listed for this step.
Step 6: New starting compound: Aminoimidazole ribotide => 4-Amino-2-methyl-5-(phosphooxymethyl)pyrimidine. Aminoimidazole ribotide + S-Adenosyl-L-methionine <=> 4-Amino-2-methyl-5-(phosphooxymethyl)pyrimidine + 5'-Deoxyadenosine + L-Methionine + Formate + CO (R03472, EC 4.1.99.17). Catalysed by phosphomethylpyrimidine synthase: AU38_20440.
Step 7: 4-Amino-2-methyl-5-(phosphooxymethyl)pyrimidine => 4-Amino-5-hydroxymethyl-2-methylpyrimidine diphosphate. ATP + 4-Amino-2-methyl-5-(phosphooxymethyl)pyrimidine <=> ADP + 4-Amino-5-hydroxymethyl-2-methylpyrimidine diphosphate (R04509, EC 2.7.4.7). Catalysed by hydroxymethylpyrimidine/phosphomethylpyrimidine kinase: AU38_10810.
Step 8: 4-Amino-5-hydroxymethyl-2-methylpyrimidine diphosphate + 2-(2-Carboxy-4-methylthiazol-5-yl)ethyl phosphate => Thiamin monophosphate. 4-Amino-5-hydroxymethyl-2-methylpyrimidine diphosphate + 2-(2-Carboxy-4-methylthiazol-5-yl)ethyl phosphate <=> Thiamin monophosphate + Diphosphate + CO2 (R10712, EC 2.5.1.3). Catalysed by thiamine-phosphate pyrophosphorylase: AU38_20435.
Step 9: Thiamin monophosphate => Thiamin diphosphate. ATP + Thiamin monophosphate <=> ADP + Thiamin diphosphate (R00617, EC 2.7.4.16). Catalysed by thiamine-monophosphate kinase: AU38_02045.

[Thiamine salvage pathway, HMP/HET => TMP (module M00899, complete in this genome)]
Step 1: 5-(2-Hydroxyethyl)-4-methylthiazole => 4-Methyl-5-(2-phosphooxyethyl)thiazole. ATP + 5-(2-Hydroxyethyl)-4-methylthiazole <=> ADP + 4-Methyl-5-(2-phosphooxyethyl)thiazole (R04448, EC 2.7.1.50). Catalysed by hydroxyethylthiazole kinase: AU38_10815.
Step 2: New starting compound: 4-Amino-5-hydroxymethyl-2-methylpyrimidine => 4-Amino-2-methyl-5-(phosphooxymethyl)pyrimidine. ATP + 4-Amino-5-hydroxymethyl-2-methylpyrimidine <=> ADP + 4-Amino-2-methyl-5-(phosphooxymethyl)pyrimidine (R03471, EC 2.7.1.49). Catalysed by hydroxymethylpyrimidine/phosphomethylpyrimidine kinase: AU38_10810.
Step 3: 4-Amino-2-methyl-5-(phosphooxymethyl)pyrimidine => 4-Amino-5-hydroxymethyl-2-methylpyrimidine diphosphate. Reaction R04509 (AU38_10810), as in step 7 of module M00127.
Step 4: 4-Amino-5-hydroxymethyl-2-methylpyrimidine diphosphate + 4-Methyl-5-(2-phosphooxyethyl)thiazole => Thiamin monophosphate. 4-Amino-5-hydroxymethyl-2-methylpyrimidine diphosphate + 4-Methyl-5-(2-phosphooxyethyl)thiazole <=> Diphosphate + Thiamin monophosphate (R03223, EC 2.5.1.3). Catalysed by thiamine-phosphate pyrophosphorylase: AU38_20435.

[Further reactions]
  Thiamin monophosphate => Thiamine. Thiamin monophosphate + H2O <=> Thiamine + Orthophosphate (R02135, EC 3.1.3.100). Catalysed by ribosome biogenesis GTPase / thiamine phosphate phosphatase: AU38_21270.
  Thiamin diphosphate => Thiamin monophosphate. Thiamin diphosphate + H2O <=> Thiamin monophosphate + Orthophosphate (R00615, EC 3.6.1.-). Catalysed by ribosome biogenesis GTPase / thiamine phosphate phosphatase: AU38_21270.
  Thiamin diphosphate => Thiamin triphosphate. Thiamin diphosphate + ADP <=> Thiamin triphosphate + AMP (R11319, EC 2.7.4.3). Catalysed by adenylate kinase: adk (AU38_02390).
  Thiamine => Thiamin monophosphate. ATP + Thiamine <=> ADP + Thiamin monophosphate (R02134, EC 2.7.1.89). Catalysed by thiamine kinase: thiK (AU38_09530).
  D-Glyceraldehyde 3-phosphate + Pyruvate => 1-Deoxy-D-xylulose 5-phosphate. Pyruvate + D-Glyceraldehyde 3-phosphate <=> 1-Deoxy-D-xylulose 5-phosphate + CO2 (R05636, EC 2.2.1.7). Catalysed by 1-deoxy-D-xylulose-5-phosphate synthase: AU38_02060.
  [Enzyme]-cysteine + L-Cysteine => [Enzyme]-S-sulfanylcysteine. [Enzyme]-cysteine + L-Cysteine <=> [Enzyme]-S-sulfanylcysteine + L-Alanine (R07460, EC 2.8.1.7). Catalysed by cysteine desulfurase: AU38_12785.

[Modules complete in this genome]
  Thiamine biosynthesis, prokaryotes, AIR (+ DXP/tyrosine) => TMP/TPP (M00127)
  Thiamine salvage pathway, HMP/HET => TMP (M00899)
